Exchange/demand reaction in Bacillus mycoides VDM022
Subsystem of AGORA2 Bacillus mycoides VDM022, a genome-scale metabolic model of Bacillus mycoides VDM022, version 2.01. It holds 197 reactions and 138 genes.

1. Demand for ATP, Cytosolic (DM_atp_c_)
   ATP + H2O → ADP + H+ + phosphate  (cytosol)

2. DNA replication (dreplication)
   → DNA replication  (cytosol)
   Genes: (IKM_RS14275 or IKM_RS00300) and IKM_RS08435 and (IKM_RS19245 or IKM_RS30165 or IKM_RS15795 or IKM_RS09185) and (WP_002205096.1 or IKM_RS08620 or WP_002088184.1 or WP_002187829.1) and IKM_RS09820 and IKM_RS04920 and (WP_002016488.1 or IKM_RS00280) and (WP_002015179.1 or WP_002186701.1 or IKM_RS06300) and IKM_RS30535 and IKM_RS07480 and unknown gene and IKM_RS00245 and IKM_RS23330 and (WP_002034986.1 or IKM_RS00285) and IKM_RS04795 and IKM_RS09825 and (WP_002128944.1 or IKM_RS07485) and unknown gene and (IKM_RS30440 or IKM_RS00385 or IKM_RS30175 or WP_002205090.1 or WP_000981963.1 or IKM_RS16520 or WP_002188058.1 or WP_002012564.1) and IKM_RS08540 and (WP_002016481.1 or IKM_RS00305) and IKM_RS23335 and IKM_RS06160

3. Protein biosynthesis (pbiosynthesis)
   → Protein biosynthesis  (cytosol)
   Genes: IKM_RS27765 and unknown gene and (IKM_RS04535 or IKM_RS02485) and IKM_RS27840 and IKM_RS27770 and IKM_RS27740 and IKM_RS27660 and IKM_RS01100 and IKM_RS06165 and IKM_RS27710 and (IKM_RS10940 or IKM_RS20855) and IKM_RS27730 and IKM_RS27735 and IKM_RS00390 and IKM_RS08650 and IKM_RS27665 and IKM_RS04095 and (IKM_RS16495 or IKM_RS00950) and IKM_RS05860 and IKM_RS00380 and IKM_RS27790 and IKM_RS27810 and IKM_RS06230 and (IKM_RS16475 or IKM_RS08295) and IKM_RS27885 and IKM_RS27700 and IKM_RS27720 and IKM_RS27615 and IKM_RS27785 and IKM_RS23415 and IKM_RS27695 and IKM_RS27620 and unknown gene and IKM_RS05585 and unknown gene and IKM_RS27805 and IKM_RS27895 and IKM_RS27845 and IKM_RS27760 and IKM_RS05595 and IKM_RS05520 and IKM_RS05785 and IKM_RS27655 and IKM_RS27775 and IKM_RS27835 and (WP_002107305.1 or IKM_RS00075) and IKM_RS23405 and IKM_RS08560 and IKM_RS08155 and IKM_RS27725 and IKM_RS27780 and IKM_RS27715 and IKM_RS04945 and IKM_RS05025 and IKM_RS27750 and IKM_RS00310 and IKM_RS27645 and (IKM_RS15745 or IKM_RS04930) and IKM_RS04940 and IKM_RS08745 and (IKM_RS16450 or IKM_RS05790) and IKM_RS05020 and (WP_002185057.1 or IKM_RS08445 or IKM_RS11610) and IKM_RS27755 and IKM_RS27690 and IKM_RS30500 and IKM_RS27705 and IKM_RS05015 and IKM_RS00210 and IKM_RS27745 and IKM_RS04550 and IKM_RS00005 and IKM_RS08580 and IKM_RS06435 and IKM_RS00405 and IKM_RS08490 and IKM_RS23410

4. RNA transcription (rtranscription)
   → RNA transcription  (cytosol)
   Genes: (IKM_RS08535 or WP_002063411.1) and IKM_RS08575 and (IKM_RS00315 or WP_002089963.1) and IKM_RS27650 and IKM_RS00445 and IKM_RS27820 and IKM_RS08705 and IKM_RS27825 and (IKM_RS06305 or WP_000764062.1) and unknown gene and IKM_RS00440 and unknown gene and IKM_RS19105

Boundary reactions, cytosol, leaves the system: 2-(Hydroxymethyl)phenol; 4-Hydroxy-benzyl alcohol; 5-deoxyribose; 5-Methylthio-D-ribose; S-Adenosyl-4-methylthio-2-oxobutanoate; Hydroquinone; Sodium; Biotin; 5-Deoxyadenosine; teichuronic acid (GlcA + GalNac, 45 repeating unit); [ThiS protein].

Boundary reactions, cytosol, both ways: 4,5-dihydroxy-2,3-pentanedione; Produced biomass; Peptidoglycan polymer (n-1 subunits); Sulfur; Thiocarboxy-[ThiS protein].

Boundary reactions, extracellular space, both ways: 2-Hydroxyphenylacetate; 2-Oxobutanoate; 4-Aminobutanoate; 5-Aminosalicylic Acid (Mesalamine); 5-Fluorouracil; 7-Aminoclonazepam; chenodeoxycholate; Tyr-194 of apo-glycogenin protein (primer for glycogen synthesis); Acetate; N-Acetyl-5-Aminosalicylic Acid; Acetoacetate; Acetaldehyde; N-acetyl-D-glucosamine; N-Acetylisoniazid; (R)-Acetoin; Adenosine; Adenosylcobalamin; D-alanine; L-alanine; L-alanyl-L-aspartate; L-alanyl-L-glutamine; L-alanyl-L-glutamate; L-alanylglycine; L-alanyl-L-histidine; L-alanyl-L-leucine; L-alanyl-L-threonine; 7-Amino Nitrozepam; Arbutin; L-arginine; Arsenobetaine; L-asparagine; arsenite; arsenate; L-aspartate; (R)-3-hydroxybutyrate; R R 2 3 Butanediol; Biotin; Butyrate; benzoate; Benzamide; calcium(2+); Cadmium; cellobiose; L-cysteinylglycine; Chloramphenicol; Cholate; Citrate; Chloride; Carbon dioxide; Co2+; crotonobetaine; Cu2+; L-cysteine; Clonazepam; deoxycholic acid; Dextrin; Gemcitabine; 2,2-Difluorodeoxyuridine; glycochenodeoxycholate; 2-deoxy-D-ribose; Ethanol; 5-Fluorocytosine; Fe2+; Fe3+; Ferrichrome; Folate; Formate; D-Fructose; galactitol; D-Glucosamine; gamma-butyrobetaine; glycocholate; D-glucose; D-gluconate; L-glutamine; L-glutamate; Glycine; Glycyl-L-asparagine; Glycyl-L-aspartate; glycine betaine; Glycerol; Glycerol 3-phosphate; Gly-Cys; Glycyl-L-glutamine; Glycyl-L-glutamate; glycogen, structure 2 (glycogenin-1,6-{7[1,4-Glc], 4[1,4-Glc]}); glycogen, structure 4 (glycogenin-1,6-{2[1,4-Glc], [1,4-Glc]}); glycogen, structure 5 (glycogenin-2[1,4-Glc]); Glycylleucine; Glycyl-L-methionine; Glycylphenylalanine; Glycylproline; Glycyl-L-tyrosine; proton; Water; Hydrogen sulfide; Hg2+; L-histidine; Hypoxanthine; L-isoleucine; Isoniazid; potassium; Kestose (2 fru, 1 glc inulin-type fructo-oligosaccharide); Kestopentaose (4 fru, 1 glc inulin-type fructo-oligosaccharide); Kestotetraose (3 fru, 1 glc inulin-type fructo-oligosaccharide); D-lactate; L-lactate; L-leucine; L-lysine; Maltose; Maltohexaose; maltotriose; D-Mannose; methanol; D-Methionine; L-methionine; L-methionyl-L-alanine; L-methionine-R-sulfoxide; L-Methionine Sulfoxide; magnesium; Mn2+; D-Mannitol; Molybdate; Menaquinone 7; Menaquinone 8; Sodium; Nicotinate; Nitrosochloramphenicol; Ammonium; nickel; NMN; Nitrite; Nitrate; Nitrazepam, Benzalin, Neozepam; O2; Ornithine; Orotate; oxalate(2-); Lead; L-phenylalanine; Protoheme; hydrogenphosphate; Pimelate; (R)-Pantothenate; Diphosphate; L-proline; Putrescine; Pyruvate; R406; R788 (Fostamatinib).

Boundary reactions, extracellular space, both ways: D-ribose; Riboflavin; Salicin; D-glucitol; D-serine; L-serine; sulfate; Spermidine; starch, structure 1 (1,6-{7[1,4-Glc], 4[1,4-Glc]}); starch, structure 2 (1,6-{2[1,4-Glc], [1,4-Glc]}); Succinate; Sucrose; Taurine; taurocholate; taurochenodeoxycholate; Taurodeoxycholic acid; Thiamin; L-threonine; Trehalose; L-tryptophan; thiosulfate(2-); L-tyrosine; uracil; Urea; L-valine; Xanthine; Zinc.